A KEGG organism pathway
Organism: Prochlorococcus marinus MIT 9301 (Prokaryotes > Bacteria > Cyanobacteriota > Prochlorococcus)
Projected from a reference pathway through KEGG orthologs, so not all of it need apply to this organism.

[Reactions]
* 1D-myo-Inositol 3-phosphate => myo-Inositol. 1D-myo-Inositol 3-phosphate + H2O <=> myo-Inositol + Orthophosphate (R01187, EC 3.1.3.25). Catalysed by myo-inositol-1(or 4)-monophosphatase: suhB (P9301_09601), P9301_01111.
* Inositol 1-phosphate => myo-Inositol. Inositol 1-phosphate + H2O <=> myo-Inositol + Orthophosphate (R01185, EC 3.1.3.25). Catalysed by myo-inositol-1(or 4)-monophosphatase: suhB, P9301_01111.
* Glycerone phosphate => D-Glyceraldehyde 3-phosphate. D-Glyceraldehyde 3-phosphate <=> Glycerone phosphate (R01015, EC 5.3.1.1). Catalysed by triosephosphate isomerase (TIM): tpi (P9301_10411).
* myo-Inositol 4-phosphate => myo-Inositol. myo-Inositol 4-phosphate + H2O <=> myo-Inositol + Orthophosphate (R01186, EC 3.1.3.25). Catalysed by myo-inositol-1(or 4)-monophosphatase: suhB, P9301_01111.

This pathway is Inositol phosphate metabolism - Prochlorococcus marinus MIT 9301.
KEGG pathway pmg00562
Class: Metabolism > Carbohydrate metabolism
